One subsystem of output_orthofinder_from_HS (PaulineGHG/aucomana), a genome-scale metabolic model of an organism or community that the file does not name: 5 reactions and 5 genes.

reaction | equation | compartment | EC | gene rule | PMID
phosphoribosylamine--glycine ligase | glycine + 5-phospho-β-D-ribosylamine + ATP -> H+ + ADP + phosphate + N1-(5-phospho-β-D-ribosyl)glycinamide | cytosol | - | SF4077 | -
phosphoribosylglycinamide formyltransferase | an N10-formyltetrahydrofolate + N1-(5-phospho-β-D-ribosyl)glycinamide <-> a tetrahydrofolate + N2-formyl-N1-(5-phospho-β-D-ribosyl)glycinamide + H+ | cytosol | - | SF2544 | -
phosphoribosylformylglycinamidine synthase | ATP + L-glutamine + N2-formyl-N1-(5-phospho-β-D-ribosyl)glycinamide + H2O -> H+ + L-glutamate + ADP + phosphate + 2-(formamido)-N1-(5-phospho-β-D-ribosyl)acetamidine | cytosol | - | SF2604 | -
phosphoribosylformylglycinamidine cyclo-ligase | ATP + 2-(formamido)-N1-(5-phospho-β-D-ribosyl)acetamidine -> H+ + ADP + phosphate + 5-amino-1-(5-phospho-β-D-ribosyl)imidazole | cytosol | - | SF2543 | -
amidophosphoribosyltransferase | 5-phospho-β-D-ribosylamine + L-glutamate + diphosphate <-> 5-phospho-α-D-ribose 1-diphosphate + L-glutamine + H2O | cytosol | - | SF2388 | -

Subsystem: 5-aminoimidazole ribonucleotide biosynthesis I